One subsystem of Lactobacillus reuteri strain ZLR003 (Tjmoutinho/Lactobacillus), a genome-scale metabolic model of Limosilactobacillus reuteri: 3 reactions and 3 genes.
The model file names no subsystems; reactions are grouped by the subsystem or pathway that their identifiers have in BiGG, VMH, KEGG or MetaCyc, so a group may be only a fragment of its pathway.

1. Oxalate:CoA ligase (AMP-forming), EC 6.2.1.8
   ATP + CoA + Oxalate ⇌ PPi + AMP + Oxalyl-CoA  (cytosol)
   Genes: 1598__SBML_DOToSBML_DOT__peg_._1479

2. glycine synthase, EC 1.4.4.2, 1.8.1.4, 2.1.2.10
   NAD + Glycine + Tetrahydrofolate ⇌ NADH + CO2 + NH3 + 5-10-Methylenetetrahydrofolate  (cytosol)
   Genes: 1598__SBML_DOToSBML_DOT__peg_._1057

3. hydroxypyruvate carboxy-lyase (glycolaldehyde-forming), EC 4.1.1.40
   H+ + Hydroxypyruvate ⇌ CO2 + Glycolaldehyde  (cytosol)
   Genes: 1598__SBML_DOToSBML_DOT__peg_._1257

Subsystem: Glyoxylate and dicarboxylate metabolism